One subsystem of Path2Models BMID000000141057, a genome-scale metabolic model of Clostridium saccharolyticum (strain ATCC 35040 / DSM 2544 / NRCC 2533 / WM1): 1 reaction.
The model assigns no subsystems; reactions are grouped by the KEGG pathway of their KEGG reaction, so a group may be only a fragment of its pathway. Arrows are two-way because the pipeline did not curate directions.

reaction | equation | compartment | EC | gene rule | PMID
(S)-3-hydroxyacyl-CoA:NAD+ oxidoreductase | H(+) + NADH(2-) + 3-oxoadipyl-CoA(5-) <-> 3-hydroxyadipyl-CoA + NAD(+) | intracellular | 1.1.1.157, 1.1.1.35 | - | -

Subsystem: Caprolactam degradation